Cardiolipin Biosynthesis CL(14:1(11Z)/14:1(11Z)/20:1(11Z)/22:1(11Z)) (PW009491)

Organism: Saccharomyces cerevisiae S288C
Source: YMDB

Proteins
Probable 1-acyl-sn-glycerol-3-phosphate acyltransferase (SLC1, YDL052C, P33333); Glycerol-3-phosphate O-acyltransferase 1 (GPT1, YBL011W, P32784); Glycerol-3-phosphate O-acyltransferase 2 (GPT2, YKR067W, P36148); Lysophospholipid acyltransferase (ALE1, YOR175C, Q08548); CDP-diacylglycerol--glycerol-3-phosphate 3-phosphatidyltransferase (PGS1, YCL004W, P25578); Phosphatidate cytidylyltransferase (CDS1, YBR029C, P38221); Cardiolipin synthase (CRD1, YDL142C, Q07560); Lipase 5 (TGL5, YOR081C, Q12043); Lipase 4 (TGL4, YKR089C, P36165); Phosphatidylglycerophosphatase GEP4, mitochondrial (GEP4, YHR100C, P38812); Taz1p (N1NWI7); Cld1p (N1P9W4); Mitochondrial distribution and morphology protein 35 (MDM35, YKL053C-A, O60200); Mitochondrial distribution and morphology protein 10 (MDM10, YAL010C, P18409); Maintenance of mitochondrial morphology protein 1 (MMM1, YLL006W, P41800); Mitochondrial distribution and morphology protein 34 (MDM34, YGL219C, P53083); Phosphatidate cytidylyltransferase, mitochondrial (TAM41, YGR046W, P53230); Protein UPS1, mitochondrial (UPS1, YLR193C, Q05776); Lysophosphatidic acid:oleoyl-CoA acyltransferase 1 (LOA1, YPR139C, Q06508); Mitochondrial distribution and morphology protein 12 (MDM12, YOL009C, Q92328)

Metabolites
Coenzyme A; Glycerol 3-phosphate; Pyrophosphate; LPA(16:0/0:0); Cytidine triphosphate; Palmityl-CoA; Dihydroxyacetone phosphate; Cytidine monophosphate; NADPH; NADP; hexadec-2-enoyl-CoA; palmitoyl-CoA; hydron; water; phosphate; PA(16:0/16:1(9Z)); CL(14:1(11Z)/14:1(11Z)/20:1(11Z)/22:1(11Z)); 1-MLCL(0:0/16:0/16:0/16:0); 2-MLCL(16:0/16:0/16:0/0:0); CDP-DG(14:1(11Z)/14:1(11Z)); CDP-DG(16:0/16:0); PA(14:1(11Z)/14:1(11Z)); PGP(16:0/16:0); PG(16:0/16:0); Glycerone phosphate

Reactions of these enzymes among the pathway's metabolites
1. CDP-DG(16:0/16:0) + Glycerol 3-phosphate => PGP(16:0/16:0) + hydron + Cytidine monophosphate; enzyme: CDP-diacylglycerol--glycerol-3-phosphate 3-phosphatidyltransferase (PGS1)
2. PGP(16:0/16:0) + water => phosphate + PG(16:0/16:0); enzyme: Phosphatidylglycerophosphatase GEP4, mitochondrial (GEP4)
3. PG(16:0/16:0) + CDP-DG(16:0/16:0) => Cytidine monophosphate + Hydrogen Ion + CL(14:1(11Z)/14:1(11Z)/20:1(11Z)/22:1(11Z)); enzyme: Cardiolipin synthase (CRD1)
4. CL(14:1(11Z)/14:1(11Z)/20:1(11Z)/22:1(11Z)) => 1-MLCL(0:0/16:0/16:0/16:0); enzyme: Cld1p (N1P9W4)
5. PA(14:1(11Z)/14:1(11Z)) + Hydrogen Ion + Cytidine triphosphate => Pyrophosphate + CDP-DG(14:1(11Z)/14:1(11Z)); enzyme: Phosphatidate cytidylyltransferase (CDS1), Phosphatidate cytidylyltransferase, mitochondrial (TAM41)
6. CDP-DG(14:1(11Z)/14:1(11Z)) + Glycerol 3-phosphate => PGP(16:0/16:0) + Hydrogen Ion + Cytidine monophosphate; enzyme: CDP-diacylglycerol--glycerol-3-phosphate 3-phosphatidyltransferase (PGS1)
7. 2-MLCL(16:0/16:0/16:0/0:0) => CL(14:1(11Z)/14:1(11Z)/20:1(11Z)/22:1(11Z)); enzyme: Taz1p (N1NWI7)